Path2Models BMID000000141388: Insect hormone biosynthesis
Organism: Achromobacter xylosoxidans (strain A8)
1 reaction.
The model assigns no subsystems; reactions are grouped by the KEGG pathway of their KEGG reaction, so a group may be only a fragment of its pathway. Arrows are two-way because the pipeline did not curate directions.

reaction | equation | compartment | EC | gene rule | PMID
2-trans,6-trans-farnesol:NADP+ 1-oxidoreductase | H(+) + (2E,6E)-farnesal + NADPH <-> (2E,6E)-farnesol + NADP(+) | intracellular | 1.1.1.216 | - | -